One subsystem of AGORA 1.03 Bacteroides fragilis 3_1_12, a genome-scale metabolic model of Bacteroides fragilis 3_1_12: 11 reactions and 8 genes.

1. arabinotriose arabinosidase
   Arabinotriose + 2 H2O → 3 L-arabinose  (extracellular space)
   Genes: 457424.5.peg.2293 or 457424.5.peg.2589

2. Arabinoxylan degradation, gut microbiota specific
   Arabinoxylan, 30 xyl_D, 18 arab_L, 3 gal, 3 glc_D + 53 H2O → 18 L-arabinose + 3 D-Galactose + 3 D-glucose + 30 aldehydo-D-xylose  (extracellular space)

3. Beta-2-1 fructan degradation, extracellular
   2 H2O + Kestose (2 fru, 1 glc inulin-type fructo-oligosaccharide) → 2 D-Fructose + D-glucose  (extracellular space)

4. Beta-2-1 fructan degradation, extracellular
   4 H2O + Kestopentaose (4 fru, 1 glc inulin-type fructo-oligosaccharide) → 4 D-Fructose + D-glucose  (extracellular space)

5. Beta-2-1 fructan degradation, extracellular
   3 H2O + Kestotetraose (3 fru, 1 glc inulin-type fructo-oligosaccharide) → 3 D-Fructose + D-glucose  (extracellular space)

6. Alpha-galactosidase (EC 3.2.1.22)
   H2O + mannotriose (beta-1,4) ⇌ D-Galactose + Melibiose  (cytosol)
   Genes: 457424.5.peg.152 or 457424.5.peg.2660 or 457424.5.peg.2665 or 457424.5.peg.4062

7. a-galactosidase (stachyose)
   H2O + Stachyose ⇌ D-Galactose + Raffinose  (cytosol)
   Genes: 457424.5.peg.152 or 457424.5.peg.2660 or 457424.5.peg.2665 or 457424.5.peg.4062

8. Raffinose galactohydrolase, EC 3.2.1, 3.2.1.22
   H2O + Raffinose → D-Galactose + Sucrose  (cytosol)
   Genes: 457424.5.peg.152 or 457424.5.peg.2660 or 457424.5.peg.2665 or 457424.5.peg.4062

9. sucrose hydrolyzing enzyme, EC 2.4.1.10, 2.4.1.4, 2.4.1.9
   H2O + Sucrose → D-Fructose + D-glucose  (cytosol)

10. raffinose hydrolyzing enzyme, EC 3.2.1.26
   H2O + Raffinose → D-Fructose + Melibiose  (cytosol)
   Genes: 457424.5.peg.3400 or 457424.5.peg.4595

11. a-galactosidase (melibiose), EC 3.2.1.22
   H2O + Melibiose → D-Galactose + D-glucose  (cytosol)
   Genes: 457424.5.peg.152 or 457424.5.peg.2660 or 457424.5.peg.2665 or 457424.5.peg.4062

Subsystem: Plant polysaccharide degradation